One subsystem of A_muciniphila_BAA835 (cumbof/muODE), a genome-scale metabolic model of an organism or community that the file does not name: 9 reactions and 6 genes.

reaction | equation | compartment | EC | gene rule | PMID
Phosphoenolpyruvate:UDP-N-acetyl-D-glucosamine 1-carboxyvinyl-transferase | Phosphoenolpyruvate + UDP-N-acetylglucosamine → Phosphate + UDP-N-acetylglucosamine enolpyruvate | cytosol | 2.5.1.7 | NC_010655_1_1906 | -
UDP-N-acetylmuramate:NADP+ oxidoreductase | H+ + NADH + UDP-N-acetylglucosamine enolpyruvate → NAD + UDP-MurNAc | cytosol | 1.3.1.98 | NC_010655_1_665 | -
UDP-N-acetylmuramate:L-alanine ligase (ADP-forming) | ATP + L-Alanine + UDP-MurNAc → Phosphate + H+ + ADP + UDP-N-acetylmuramoyl-L-alanine | cytosol | 6.3.2.8 | NC_010655_1_665 | -
UDP-N-acetylmuramoyl-L-alanine:D-glutamate ligase(ADP-forming) | ATP + D-Glutamate + UDP-N-acetylmuramoyl-L-alanine → Phosphate + H+ + ADP + UDP-N-acetylmuramoyl-L-alanyl-D-glutamate | cytosol | 6.3.2.9 | NC_010655_1_661 | -
UDP-N-acetylmuramoyl-L-alanyl-D-glutamate:(L)-meso-2,6-diaminoheptanedioate gamma-ligase (ADP-forming) | ATP + meso-2,6-Diaminopimelate + UDP-N-acetylmuramoyl-L-alanyl-D-glutamate → Phosphate + H+ + ADP + UDP-N-acetylmuramoyl-L-alanyl-D-gamma-glutamyl-meso-2-6-diaminopimelate | cytosol | 6.3.2.13 | NC_010655_1_658 | -
UDP-N-acetylmuramoyl-L-alanyl-D-glutamyl-meso-2,6-diaminoheptanedioate:D-alanyl-D-alanine ligase(ADP-forming) | ATP + Ala-Ala + UDP-N-acetylmuramoyl-L-alanyl-D-gamma-glutamyl-meso-2-6-diaminopimelate → Phosphate + H+ + ADP + UDP-N-acetylmuramoyl-L-alanyl-D-glutamyl-6-carboxy-L-lysyl-D-alanyl- D-alanine | cytosol | 6.3.2.10 | NC_010655_1_659 | -
UDP-N-acetylmuramate:NADP+ oxidoreductase | H+ + NADPH + UDP-N-acetylglucosamine enolpyruvate → NADP + UDP-MurNAc | cytosol | 1.3.1.98 | NC_010655_1_665 | -
D-AlanineD-Alanine ligase (ADP-forming) | ATP + 2 D-Alanine → Phosphate + H+ + ADP + Ala-Ala | cytosol | 6.3.2.4 | NC_010655_1_666 | -
UDP-N-acetylmuramoyl-L-alanyl-D-glutamyl-L-lysine:alanyl-D-alanine ligase (ADP-forming) | ATP + Ala-Ala + UDP-N-acetylmuramoyl-L-alanyl-D-glutamyl-L-lysine → Phosphate + H+ + ADP + UDP-N-acetylmuramoyl-L-alanyl-D-glutamyl-L-lysyl-D-alanyl-D-alanine | cytosol | 6.3.2.10 | NC_010655_1_659 | -

Genes: NC_010655_1_1906, NC_010655_1_666, NC_010655_1_661, NC_010655_1_658, NC_010655_1_665, NC_010655_1_659

Subsystem: UDP-N-acetylmuramoyl-pentapeptide biosynthesis I (meso-diaminopimelate containing)